One subsystem of SRR9220675.asm1 (Gibbons-Lab/2021_microbiome_course_data), a genome-scale metabolic model of an organism or community that the file does not name: 17 reactions and 11 genes.
The model file names no subsystems; reactions are grouped by the subsystem or pathway that their identifiers have in BiGG, VMH, KEGG or MetaCyc, so a group may be only a fragment of its pathway.

1. Alpha amylase, EC 3.2.1.1
   Starch -> Dextrin  (extracellular space)
   Genes: k141_41_26

2. Aldehyde dehydrogenase  propanal  NAD
   H2O + NAD+ + Propanal -> 2 H+ + NADH + Propionate (n-C3:0)  (cytosol)
   Genes: k141_40_52

3. Aldehyde dehydrogenase  aminoacetaldehyde  NAD
   Aminoacetaldehyde C2H5NO + H2O + NAD+ -> Glycine + 2 H+ + NADH  (cytosol)
   Genes: k141_40_52

4. Aldehyde dehydrogenase  methylmalonate semialdehyde  NAD
   H2O + S Methylmalonate semialdehyde + NAD+ -> 2 H+ + Methylmalonate + NADH  (cytosol)
   Genes: k141_40_52

5. Aldehyde dehydrogenase  hexanal  NAD, EC 1.2.1.3, 1.2.1.36, 1.2.1.48, 1.2.1.5
   H2O + Hexanal + NAD+ -> 2 H+ + Hexanoate (n-C6:0) + NADH  (cytosol)
   Genes: k141_40_52

6. Arabinose reductase, EC 1.1.1.2, 1.1.1.21
   L-Arabinose + H+ + NADPH <-> L Arabinitol + NADP+  (cytosol)
   Genes: k141_18_9

7. Beta glucosidase  cellobiose, EC 3.2.1.21, 3.2.1.74
   Cellobiose + H2O -> 2 D-Glucose  (extracellular space)
   Genes: k141_27_19 or k141_2_39

8. Beta glucosidase  methyl alpha D glucoside, EC 3.2.1.21
   H2O + Alpha Methyl D glucoside -> D-Glucose + Methanol  (extracellular space)
   Genes: k141_2_39

9. Beta glucosidase, EC 3.2.1.21
   H2O + Beta Methylglucoside -> D-Glucose + Methanol  (extracellular space)
   Genes: k141_2_39

10. FORAMD, EC 3.5.1.49
   Formamide + H2O -> Formate + Ammonium  (cytosol)
   Genes: k141_96_16

11. Glyoxalate carboligase, EC 4.1.1.47
   2 Glyoxylate + H+ -> 2 Hydroxy 3 oxopropanoate + CO2  (cytosol)

12. 2 hydroxy 3 oxopropionate reductase  NAD, EC 1.1.1.60
   (R)-Glycerate + NAD+ <-> 2 Hydroxy 3 oxopropanoate + H+ + NADH  (cytosol)
   Genes: k141_66_67

13. Inositol catabolic reactions  lumped
   2-Inosose + ATP -> ADP + Dihydroxyacetone phosphate + 2 H+ + Malonate semialdehyde  (cytosol)
   Genes: k141_40_6

14. Methyl cis aconitase
   2-Methylcitrate <-> Methylisocitrate  (cytosol)

15. Maltodextrin glucosidase  dextrin
   Dextrin + 2 H2O -> 2 D-Glucose  (cytosol)
   Genes: k141_49_36

16. B phosphoglucomutase, EC 5.4.2.6
   Beta D glucose 6 phosphate <-> Beta D Glucose 1 phosphate  (cytosol)
   Genes: k141_73_14

17. Salicin 6 phosphate glucohydrolase, EC 3.2.1.86
   H2O + Salicin 6-phosphate -> 2 Hydroxymethyl phenol + D-Glucose 6-phosphate  (cytosol)
   Genes: k141_2_39 or k141_54_20

Subsystem: Carbohydrates and related molecules